EMBL GEMs Acaryochloris marina MBIC11017: Carbohydrates and related molecules
Organism: Acaryochloris marina MBIC11017
5 reactions and 5 genes.
The model file names no subsystems; reactions are grouped by the subsystem or pathway that their identifiers have in BiGG, VMH, KEGG or MetaCyc, so a group may be only a fragment of its pathway.

- H2O + Formamide => Formate + Ammonium in the cytosol. FORAMD (EC 3.5.1.49), encoded by WP_012162540.1 or WP_012166996.1.
- 2 Glyoxylate + H+ => CO2 + 2 Hydroxy 3 oxopropanoate in the cytosol. Glyoxalate carboligase (EC 4.1.1.47), encoded by WP_012163709.1.
- (R)-Glycerate + Nicotinamide adenine dinucleotide <=> H+ + Nicotinamide adenine dinucleotide - reduced + 2 Hydroxy 3 oxopropanoate in the cytosol. 2 hydroxy 3 oxopropionate reductase  NAD (EC 1.1.1, 1.1.1.60), no gene assigned.
- 2 H2O + Dextrin => 2 D-Glucose in the cytosol. Maltodextrin glucosidase  dextrin, encoded by WP_012160843.1.
- H2O + Salicin 6-phosphate => D-Glucose 6-phosphate + 2 Hydroxymethyl phenol in the cytosol. Salicin 6 phosphate glucohydrolase (EC 3.2.1.86), encoded by WP_012163238.1.

Genes: WP_012162540.1, WP_012166996.1, WP_012163709.1, WP_012160843.1, WP_012163238.1